Kineococcus radiotolerans SRS30216 (ModelSEED/ProjectNotebooks): Peptidoglycan biosynthesis
Organism: Kineococcus radiotolerans SRS30216 = ATCC BAA-149
6 reactions and 5 genes.
The model file names no subsystems; reactions are grouped by the subsystem or pathway that their identifiers have in BiGG, VMH, KEGG or MetaCyc, so a group may be only a fragment of its pathway.

- H2O + Bactoprenyl diphosphate → Phosphate + Undecaprenylphosphate + H+ in the cytosol. Undecaprenyl-diphosphate phosphohydrolase (EC 3.6.1.27), encoded by peg_4426.
- Undecaprenylphosphate + UDP-N-acetylmuramoyl-L-alanyl-D-glutamyl-6-carboxy-L-lysyl-D-alanyl- D-alanine ⇌ Undecaprenyl-diphospho-N-acetylmuramoyl-L-alanyl-D-glutamyl-meso-2-6-diaminopimeloyl-D-alanyl-D-alanine + UMP in the cytosol. UDPMurAc(oyl-L-Ala-D-gamma-Glu-L-Lys-D-Ala-D-Ala):undecaprenyl- (EC 2.7.8.13), encoded by peg_4299.
- Undecaprenylphosphate + UDPMurAc(oyl-L-Ala-D-gamma-Glu-L-Lys-D-Ala-D-Ala) ⇌ UMP + MurAc(oyl-L-Ala-D-gamma-Glu-L-Lys-D-Ala-D-Ala)-diphospho- undecaprenol in the cytosol. UDPMurAc(oyl-L-Ala-D-gamma-Glu-L-Lys-D-Ala-D-Ala):undecaprenyl- (EC 2.7.8.13), encoded by peg_4299.
- UDP-N-acetylglucosamine + MurAc(oyl-L-Ala-D-gamma-Glu-L-Lys-D-Ala-D-Ala)-diphospho- undecaprenol ⇌ Undecaprenyl-diphospho-N-acetylmuramoyl-(N-acetylglucosamine)-L-alanyl-gamma-D-glutamyl-L-lysyl-D-alanyl-D-alanine + UDP in the cytosol. UDP-N-acetylglucosamine-N-acetylmuramyl-(pentapeptide)pyrophosphoryl-undecaprenol N-acetylglucosamine transferase (EC 2.4.1.227), encoded by peg_4302.
- ATP + Undecaprenyl-diphospho-N-acetylmuramoyl-(N-acetylglucosamine)-L-alanyl-gamma-D-glutamyl-L-lysyl-D-alanyl-D-alanine + NH3 → Phosphate + ADP + H+ + Undecaprenyl-diphospho-N-acetylmuramoyl-(N-acetylglucosamine)-L-alanyl-D-isoglutaminyl-L-lysyl-D-alanyl-D-alanine in the cytosol. Undecaprenyl-diphospho-N-acetylmuramoyl-(N-acetylglucosamine)- (EC 6.3.5.-), encoded by peg_3224 or peg_3229.
- UDP-N-acetylglucosamine + Undecaprenyl-diphospho-N-acetylmuramoyl-L-alanyl-D-glutamyl-meso-2-6-diaminopimeloyl-D-alanyl-D-alanine ⇌ Undecaprenyl-diphospho-N-acetylmuramoyl--N-acetylglucosamine-L-ala-D-glu-meso-2-6-diaminopimeloyl-D-ala-D-ala + UDP in the cytosol. UDP-N-acetylglucosamine-N-acetylmuramyl-(pentapeptide)pyrophosphoryl-undecaprenol N-acetylglucosamine transferase (EC 2.4.1.227), encoded by peg_4302.